One subsystem of R_gnavus (DriesClose/Validation-PaRMMoSaHN), a genome-scale metabolic model of an organism or community that the file does not name: 15 reactions and 3 genes.

reaction | equation | compartment | EC | gene rule | PMID
acetyl-CoA:oxaloacetate C-acetyltransferase (thioester-hydrolysing) | H2O + Acetyl-CoA + Oxaloacetate => H+ + CoA + Citrate | cytosol | 2.3.3.3, 2.3.3.16, 2.3.3.1, 4.1.3.7 | BPNJPA_09110 | -
citrate hydroxymutase | Citrate <=> Isocitrate | cytosol | 4.2.1.3, 4.2.1.4 | BPNJPA_03405 | -
Isocitrate:NADP+ oxidoreductase (decarboxylating) | NADP + Isocitrate => CO2 + 2-Oxoglutarate + NADPH | cytosol | 1.1.1.42 | BPNJPA_09100 | -
Isocitrate:NADP+ oxidoreductase (decarboxylating) | NADP + Isocitrate <=> H+ + NADPH + Oxalosuccinate | cytosol | 1.1.1.42 | BPNJPA_09100 | -
oxalosuccinate carboxy-lyase (2-oxoglutarate-forming) | H+ + Oxalosuccinate => CO2 + 2-Oxoglutarate | cytosol | 1.1.1.42 | BPNJPA_09100 | -
Isocitrate:NADP+ oxidoreductase | NADP + D-threo-Isocitric acid <=> H+ + NADPH + Oxalosuccinate | cytosol | 1.1.1.42 | BPNJPA_09100 | -
Isocitrate:NADP+ oxidoreductase | NADP + D-erythro-Isocitric acid <=> H+ + NADPH + Oxalosuccinate | cytosol | 1.1.1.42 | BPNJPA_09100 | -
isocitrate hydro-lyase (cis-aconitate-forming) | Isocitrate <=> H2O + cis-Aconitate | cytosol | 4.2.1.3, 4.2.1.4 | BPNJPA_03405 | -
citrate hydro-lyase (cis-aconitate-forming) | Citrate <=> H2O + cis-Aconitate | cytosol | 4.2.1.3, 4.2.1.4 | BPNJPA_03405 | -
isocitrate hydro-lyase (cis-aconitate-forming) | D-threo-Isocitric acid <=> H2O + cis-Aconitate | cytosol | 4.2.1.3, 4.2.1.4 | BPNJPA_03405 | -
isocitrate hydro-lyase (cis-aconitate-forming) | D-erythro-Isocitric acid <=> H2O + cis-Aconitate | cytosol | 4.2.1.3, 4.2.1.4 | BPNJPA_03405 | -
citrate hydroxymutase | Citrate <=> D-threo-Isocitric acid | cytosol | 4.2.1.3, 4.2.1.4 | BPNJPA_03405 | -
Isocitrate:NADP+ oxidoreductase (decarboxylating) | NADP + D-threo-Isocitric acid => CO2 + 2-Oxoglutarate + NADPH | cytosol | 1.1.1.42 | BPNJPA_09100 | -
citrate hydroxymutase | Citrate <=> D-erythro-Isocitric acid | cytosol | 4.2.1.3, 4.2.1.4 | BPNJPA_03405 | -
Isocitrate:NADP+ oxidoreductase (decarboxylating) | NADP + D-erythro-Isocitric acid => CO2 + 2-Oxoglutarate + NADPH | cytosol | 1.1.1.42 | BPNJPA_09100 | -

Genes: BPNJPA_09100, BPNJPA_09110, BPNJPA_03405

Subsystem: TCA cycle I (prokaryotic)